Fatty acid biosynthesis in Campylobacter jejuni subsp. jejuni NCTC 11168 = ATCC 700819
Subsystem of KBase model GCF_000009085.1, a genome-scale metabolic model of Campylobacter jejuni subsp. jejuni NCTC 11168 = ATCC 700819. It holds 29 reactions and 9 genes.
The model file names no subsystems; reactions are grouped by the subsystem or pathway that their identifiers have in BiGG, VMH, KEGG or MetaCyc, so a group may be only a fragment of its pathway.

1. biotin-carboxyl-carrier-protein:carbon-dioxide ligase (ADP-forming), EC 6.3.4.14
   ATP + H2CO3 + Holo-[carboxylase] <-> ADP + Phosphate + H+ + Carboxybiotin-carboxyl-carrier protein  (cytosol)
   Genes: accC [Cj1290c] and accB [Cj1291c]

2. (3R)-3-Hydroxypalmitoyl-[acyl-carrier-protein]:NADP+ oxidoreductase, EC 1.1.1.100, 2.3.1.85, 2.3.1.86
   NADP + R-3-hydroxypalmitoyl-acyl-carrierprotein- <-> NADPH + 3-oxohexadecanoyl-acp  (cytosol)
   Genes: fabG [Cj0435] and Cj0807

3. (3R)-3-Hydroxydodecanoyl-[acyl-carrier-protein]:NADP+ oxidoreductase, EC 1.1.1.100, 2.3.1.85, 2.3.1.86
   NADP + D-3-Hydroxydodecanoyl-[acp] <-> NADPH + 3-oxododecanoyl-acp  (cytosol)
   Genes: fabG [Cj0435] and Cj0807

4. Butyryl-[acyl-carrier protein]:malonyl-CoA C-acyltransferase(decarboxylating, oxoacyl- and enoyl-reducing), EC 1.3.1.9, 2.3.1.86
   NADH + 2 H+ + But-2-enoyl-[acyl-carrier protein] -> NAD + Butyryl-ACP  (cytosol)
   Genes: fabI [Cj1400c]

5. butyryl-[acyl-carrier protein]:malonyl-[acyl-carrier-protein] C-acyltransferase (decarboxylating), EC 2.3.1.179, 2.3.1.180, 2.3.1.41
   Butyryl-ACP + Malonyl-acyl-carrierprotein- -> CO2 + 3-Oxohexanoyl-[acp] + ACP  (cytosol)
   Genes: fabH [Cj0328c] and fabF [Cj0442] and fabH2 [Cj1303]

6. (3R)-3-Hydroxyhexanoyl-[acyl-carrier-protein]:NADP+ oxidoreductase, EC 1.1.1.100, 2.3.1.85, 2.3.1.86
   NADP + D-3-Hydroxyhexanoyl-[acp] <-> NADPH + 3-Oxohexanoyl-[acp]  (cytosol)
   Genes: fabG [Cj0435] and Cj0807

7. [Acyl-carrier-protein] acetyltransferase
   CoA + H+ + hexadecanoyl-acp <-> Palmitoyl-CoA + ACP  (cytosol)
   Genes: fabD [Cj0116]

8. Malonyl-CoA:[acyl-carrier-protein] S-malonyltransferase, EC 2.3.1.39, 2.3.1.85, 2.3.1.86
   H+ + Malonyl-CoA + ACP <-> CoA + Malonyl-acyl-carrierprotein-  (cytosol)
   Genes: fabD [Cj0116]

9. hexanoyl-[acyl-carrier protein]:malonyl-[acyl-carrier-protein] C-acyltransferase (decarboxylating), EC 2.3.1.179, 2.3.1.180, 2.3.1.41
   H+ + Hexanoyl-ACP + Malonyl-acyl-carrierprotein- -> CO2 + 3-oxooctanoyl-acp + ACP  (cytosol)
   Genes: fabH [Cj0328c] and fabF [Cj0442] and fabH2 [Cj1303]

10. (3R)-3-Hydroxyoctanoyl-[acyl-carrier-protein]:NADP+ oxidoreductase, EC 1.1.1.100, 2.3.1.85, 2.3.1.86
   NADP + (R)-3-Hydroxyoctanoyl-[acyl-carrier protein] <-> NADPH + H+ + 3-oxooctanoyl-acp  (cytosol)
   Genes: fabG [Cj0435] and Cj0807

11. acetyl-CoA:[acyl-carrier-protein] S-acetyltransferase, EC 2.3.1.179, 2.3.1.180, 2.3.1.38
   Acetyl-CoA + ACP <-> CoA + Acetyl-ACP  (cytosol)
   Genes: fabH [Cj0328c] and fabF [Cj0442] and fabH2 [Cj1303]

12. Acyl-[acyl-carrier-protein]:malonyl-[acyl-carrier-protein] C-acyltransferase (decarboxylating), EC 2.3.1.179, 2.3.1.180, 2.3.1.41
   Malonyl-acyl-carrierprotein- + Acetyl-ACP -> CO2 + Acetoacetyl-ACP + ACP  (cytosol)
   Genes: fabH [Cj0328c] and fabF [Cj0442] and fabH2 [Cj1303]

13. (3R)-3-Hydroxybutanoyl-[acyl-carrier protein]:NADP+ oxidoreductase, EC 1.1.1.100, 2.3.1.85, 2.3.1.86
   NADP + (R)-3-Hydroxybutanoyl-[acyl-carrier protein] <-> NADPH + Acetoacetyl-ACP  (cytosol)
   Genes: fabG [Cj0435] and Cj0807

14. fatty acyl-ACP synthase (n-C8:0ACP), mitochondrial, lumped reaction
   6 NADPH + 6 H+ + 3 Malonyl-acyl-carrierprotein- + Acetyl-ACP -> 3 H2O + 6 NADP + 3 CO2 + Octanoyl-ACP + 3 ACP  (cytosol)

15. Octanoyl-[acyl-carrier protein]:malonyl-[acyl-carrier-protein] C-acyltransferase (decarboxylating), EC 2.3.1.179, 2.3.1.180, 2.3.1.41
   Octanoyl-ACP + Malonyl-acyl-carrierprotein- -> CO2 + 3-oxodecanoyl-acp + ACP  (cytosol)
   Genes: fabH [Cj0328c] and fabF [Cj0442] and fabH2 [Cj1303]

16. (3R)-3-Hydroxydecanoyl-[acyl-carrier-protein]:NADP+ oxidoreductase, EC 1.1.1.100, 2.3.1.85, 2.3.1.86
   NADP + (R)-3-Hydroxydecanoyl-[acyl-carrier protein] <-> NADPH + H+ + 3-oxodecanoyl-acp  (cytosol)
   Genes: fabG [Cj0435] and Cj0807

17. Decanoyl-[acyl-carrier protein]:malonyl-[acyl-carrier-protein] C-acyltransferase (decarboxylating), EC 2.3.1.179, 2.3.1.180, 2.3.1.41
   Decanoyl-ACP + Malonyl-acyl-carrierprotein- -> CO2 + 3-oxododecanoyl-acp + ACP  (cytosol)
   Genes: fabH [Cj0328c] and fabF [Cj0442] and fabH2 [Cj1303]

18. dodecanoyl-[acyl-carrier-protein]:malonyl-[acyl-carrier-protein] C-acyltransferase (decarboxylating), EC 2.3.1.179, 2.3.1.180, 2.3.1.41
   Dodecanoyl-ACP + Malonyl-acyl-carrierprotein- -> CO2 + 3-oxotetradecanoyl-acp + ACP  (cytosol)
   Genes: fabH [Cj0328c] and fabF [Cj0442] and fabH2 [Cj1303]

19. (3R)-3-Hydroxytetradecanoyl-[acyl-carrier-protein]:NADP+ oxidoreductase, EC 1.1.1.100, 2.3.1.85, 2.3.1.86
   NADP + HMA <-> NADPH + 3-oxotetradecanoyl-acp  (cytosol)
   Genes: fabG [Cj0435] and Cj0807

20. Tetradecanoyl-[acyl-carrier protein]:malonyl-[acyl-carrier-protein] C-acyltransferase (decarboxylating), EC 2.3.1.179, 2.3.1.180, 2.3.1.41
   Myristoyl-ACP + Malonyl-acyl-carrierprotein- -> CO2 + 3-oxohexadecanoyl-acp + ACP  (cytosol)
   Genes: fabH [Cj0328c] and fabF [Cj0442] and fabH2 [Cj1303]

21. rxn07579, EC 1.3.1.-, 1.3.1.9
   NADH + H+ + (2E)-Octadecenoyl-[acp] <-> NAD + Stearoyl-[acyl-carrier protein]  (cytosol)
   Genes: fabI [Cj1400c]

22. Octanoyl-[acyl-carrier protein]:malonyl-CoA C-acyltransferase(decarboxylating, oxoacyl- and enoyl-reducing), EC 1.3.1.9, 2.3.1.86
   NADH + H+ + (2E)-Octenoyl-[acp] -> NAD + Octanoyl-ACP  (cytosol)
   Genes: fabI [Cj1400c]

23. Hexadecanoyl-[acyl-carrier protein]:malonyl-CoA C-acyltransferase(decarboxylating, oxoacyl- and enoyl-reducing), EC 1.3.1.9, 2.3.1.86
   NADH + H+ + (2E)-Hexadecenoyl-[acp] -> NAD + hexadecanoyl-acp  (cytosol)
   Genes: fabI [Cj1400c]

24. Tetradecanoyl-[acyl-carrier protein]:malonyl-CoA C-acyltransferase(decarboxylating, oxoacyl- and enoyl-reducing), EC 1.3.1.9, 2.3.1.86
   NADH + 2 H+ + (2E)-Tetradecenoyl-[acp] -> NAD + Myristoyl-ACP  (cytosol)
   Genes: fabI [Cj1400c]

25. Hexanoyl-[acyl-carrier protein]:malonyl-CoA C-acyltransferase(decarboxylating, oxoacyl- and enoyl-reducing), EC 1.3.1.9, 2.3.1.86
   NADH + H+ + (2E)-Hexenoyl-[acp] -> NAD + Hexanoyl-ACP  (cytosol)
   Genes: fabI [Cj1400c]

26. (3R)-3-Hydroxybutanoyl-[acyl-carrier-protein] hydro-lyase, EC 2.3.1.85, 2.3.1.86, 4.2.1.58
   D-3-Hydroxydodecanoyl-[acp] -> H2O + (2E)-Dodecenoyl-[acp]  (cytosol)

27. Dodecanoyl-[acyl-carrier protein]:malonyl-CoA C-acyltransferase(decarboxylating, oxoacyl- and enoyl-reducing), EC 1.3.1.9, 2.3.1.86
   NADH + 2 H+ + (2E)-Dodecenoyl-[acp] -> NAD + Dodecanoyl-ACP  (cytosol)
   Genes: fabI [Cj1400c]

28. (3R)-3-Hydroxybutanoyl-[acyl-carrier-protein] hydro-lyase, EC 2.3.1.85, 2.3.1.86, 4.2.1.58
   (R)-3-Hydroxydecanoyl-[acyl-carrier protein] -> H2O + H+ + (2E)-Decenoyl-[acp]  (cytosol)

29. Decanoyl-[acyl-carrier protein]:malonyl-CoA C-acyltransferase(decarboxylating, oxoacyl- and enoyl-reducing), EC 1.3.1.9, 2.3.1.86
   NADH + 2 H+ + (2E)-Decenoyl-[acp] -> NAD + Decanoyl-ACP  (cytosol)
   Genes: fabI [Cj1400c]